Pyruvate metabolism in Bacillus cereus BDRD ST196
Subsystem of AGORA2 Bacillus cereus BDRD ST196, a genome-scale metabolic model of Bacillus cereus BDRD ST196, version 2.01. It holds 25 reactions and 53 genes.

reaction | equation | compartment | EC | gene rule | PMID
aldehyde dehydrogenase (aminoacetaldehyde, nad[c]) | Aminoacetaldehyde + H2O + NAD+ <-> Glycine + 2 H+ + NADH | cytosol | 1.2.1.3 | BCERE0014_RS15855 or WP_033708895.1 or WP_002031787.1 or BCERE0014_RS16510 or BCERE0014_RS05475 | -
(R)-Acetoin racemase | (R)-Acetoin <-> (S)-Acetoin | cytosol | - | BCERE0014_RS17870 or WP_002014505.1 | -
(S)-alpha-hydroxyglutarate dehydrogenase | NAD+ + (S)-2-Hydroxyglutarate <-> 2-Oxoglutarate + H+ + NADH | cytosol | - | WP_016101488.1 | -
2-Oxogluterate synthase | CO2 + NADH + Succinyl-CoA -> 2-Oxoglutarate + CoA + NAD+ | cytosol | 1.2.4.2, 1.8.1.4, 2.3.1.61 | BCERE0014_RS05565 or BCERE0014_RS05570 | -
alcohol dehydrogenase (glycerol) | D-Glyceraldehyde + H+ + NADH <-> Glycerol + NAD+ | cytosol | 1.1.1.1 | WP_002030168.1 or BCERE0014_RS10325 or WP_002142609.1 or BCERE0014_RS20205 or WP_002032421.1 or BCERE0014_RS12260 or WP_033709032.1 or WP_002033516.1 | -
alcohol dehydrogenase (butanol) | butanol + NAD+ <-> Butanal + H+ + NADH | cytosol | 1.1.1.- | unknown gene and (WP_002033666.1 or BCERE0014_RS16900) | -
S lactate acetaldehyde lyase formate forming | L-lactate -> Acetaldehyde + Formate | cytosol | - | BCERE0014_RS25475 | -
acetaldehyde dehydrogenase (acetylating) | Acetaldehyde + CoA + NAD+ <-> Acetyl-CoA + H+ + NADH | cytosol | 1.2.1.10 | BCERE0014_RS20205 | -
Acetyl-CoA:carbon-dioxide ligase (ADP-forming) | Acetyl-CoA + Carboxybiotin-carboxyl-carrier protein -> Holocarboxylase (biotin covalent bound to Lys residue of apoC) + Malonyl-CoA | cytosol | 6.4.1.2 | (BCERE0014_RS16670 or BCERE0014_RS21175) and BCERE0014_RS21180 | -
phosphotransacetylase | Acetyl-CoA + phosphate <-> Acetyl phosphate + CoA | cytosol | 2.3.1.8 | BCERE0014_RS24840 or WP_000067219.1 | -
acetate kinase | Acetate + ATP <-> Acetyl phosphate + ADP | cytosol | 2.7.2.1 | WP_002015546.1 or BCERE0014_RS21360 | -
L-Lactate dehydrogenase, irreversible | 2 Ferricytochrome c + L-lactate -> 2 Ferrocytochrome C + 2 H+ + Pyruvate | cytosol | - | BCERE0014_RS08625 or BCERE0014_RS23130 or BCERE0014_RS26365 or WP_002012312.1 or WP_002034621.1 or WP_033709663.1 | -
2-aceto-2-hydroxybutanoate synthase | 2-Oxobutanoate + H+ + Pyruvate -> (S)-2-Aceto-2-hydroxybutanoate + CO2 | cytosol | 2.2.1.6 | WP_033708829.1 or WP_002030650.1 | -
D-Lactate Dehydrogenase | D-lactate + NAD+ <-> H+ + NADH + Pyruvate | cytosol | 1.1.1.28 | - | -
pyruvate formate lyase | CoA + Pyruvate -> Acetyl-CoA + Formate | cytosol | 2.3.1.54 | BCERE0014_RS02185 or BCERE0014_RS02190 | -
pyruvate oxidase | H2O + Pyruvate + Ubiquinone-8 -> Acetate + CO2 + Ubiquinol-8 | cytosol | 1.2.2.2 | BCERE0014_RS10600 | -
Pyrophosphate:acetate phosphotransferase | Acetate + Diphosphate -> Acetyl phosphate + phosphate | cytosol | - | WP_002029545.1 or BCERE0014_RS01785 | -
pyruvate decarboxylase | H+ + Pyruvate -> Acetaldehyde + CO2 | cytosol | 4.1.1.1 | BCERE0014_RS12010 or BCERE0014_RS12010 | -
pyruvate oxidase | H+ + O2 + phosphate + Pyruvate -> Acetyl phosphate + CO2 + Hydrogen peroxide | cytosol | 1.2.3.3 | WP_002031889.1 | -
L-Lactate dehydrogenase (ubiquinone) | L-lactate + Ubiquinone-8 -> Pyruvate + Ubiquinol-8 | cytosol | 1.1.2.3 | WP_002034621.1 or WP_033709663.1 or BCERE0014_RS26365 or WP_002012312.1 or BCERE0014_RS23130 or BCERE0014_RS08625 | -
L-Lactate dehydrogenase (menaquinone) | L-lactate + Menaquinone 8 -> Menaquinol 8 + Pyruvate | cytosol | 1.1.2.3 | BCERE0014_RS08625 or BCERE0014_RS26365 or WP_002012312.1 or BCERE0014_RS23130 or WP_033709663.1 or WP_002034621.1 | -
Malic Enzyme (NADP) | L-malate + NADP+ -> CO2 + NADPH + Pyruvate | cytosol | 1.1.1.40 | BCERE0014_RS02555 or BCERE0014_RS21190 | -
Methylglyoxal Synthase | Dihydroxyacetone phosphate -> methylglyoxal + phosphate | cytosol | 4.2.3.3 | BCERE0014_RS06950 or WP_000684753.1 | -
Lactoylglutathione Lyase | Reduced glutathione + methylglyoxal -> (R)-S-lactoylglutathionate(1-) | cytosol | 4.4.1.5 | WP_002029946.1 or BCERE0014_RS13765 or BCERE0014_RS03705 or BCERE0014_RS23990 or BCERE0014_RS14750 | -
Hydroxyacylglutathione Hydrolase | H2O + (R)-S-lactoylglutathionate(1-) -> Reduced glutathione + H+ + D-lactate | cytosol | 3.1.2.6 | BCERE0014_RS18355 | -

Genes: BCERE0014_RS15855, WP_033708895.1, WP_002031787.1, BCERE0014_RS16510, BCERE0014_RS05475, BCERE0014_RS20205, BCERE0014_RS16670, BCERE0014_RS21175, BCERE0014_RS21180, WP_033708829.1, WP_002030650.1, WP_002015546.1, BCERE0014_RS21360, BCERE0014_RS17870, WP_002014505.1, WP_016101488.1, BCERE0014_RS05565, BCERE0014_RS05570, WP_002030168.1, BCERE0014_RS10325, WP_002142609.1, WP_002032421.1, BCERE0014_RS12260, WP_033709032.1, WP_002033516.1, WP_002033666.1, BCERE0014_RS16900, BCERE0014_RS18355, BCERE0014_RS25475, WP_002029946.1, BCERE0014_RS13765, BCERE0014_RS03705, BCERE0014_RS23990, BCERE0014_RS14750, BCERE0014_RS08625, BCERE0014_RS23130, BCERE0014_RS26365, WP_002012312.1, WP_002034621.1, WP_033709663.1, BCERE0014_RS02555, BCERE0014_RS21190, BCERE0014_RS06950, WP_000684753.1, BCERE0014_RS02185, BCERE0014_RS02190, BCERE0014_RS10600, WP_002029545.1, BCERE0014_RS01785, BCERE0014_RS24840, WP_000067219.1, BCERE0014_RS12010, WP_002031889.1